GDP-L-fucose biosynthesis I (from GDP-D-mannose) in an organism or community that the file does not name
Subsystem of R_intestinalis_L182 (cumbof/muODE), a genome-scale metabolic model of an organism or community that the file does not name. It holds 4 reactions and 2 genes.

1. GDP-mannose 4,6-hydro-lyase (GDP-4-dehydro-6-deoxy-D-mannose-forming) (rxn00642_c0), EC 4.2.1.47
   GDP-mannose => H2O + GDP-4-dehydro-D-rhamnose  (cytosol)
   Genes: LR027880_1_3190
   KEGG R00888; MetaNetX MNXR100377

2. GDP-L-fucose:NADP+ 4-oxidoreductase (3,5-epimerizing) (rxn03962_c0), EC 1.1.1.271
   NADP + GDP-L-fucose <=> H+ + NADPH + GDP-4-dehydro-D-rhamnose  (cytosol)
   Genes: LR027880_1_3189
   KEGG R05692; MetaNetX MNXR100108

3. rxn04865 (rxn04865_c0), EC 1.1.1.271
   GDP-4-dehydro-D-rhamnose <=> GDP-4-keto-6-L-deoxygalactose  (cytosol)
   Genes: LR027880_1_3189
   KEGG R07059; MetaNetX MNXR110768

4. rxn04866 (rxn04866_c0), EC 1.1.1.271
   H+ + NADPH + GDP-4-keto-6-L-deoxygalactose <=> NADP + GDP-L-fucose  (cytosol)
   Genes: LR027880_1_3189
   KEGG R07060; MetaNetX MNXR110769

Genes: LR027880_1_3190, LR027880_1_3189